Path2Models BMID000000140347: Alanine, aspartate and glutamate metabolism
Organism: Aggregatibacter actinomycetemcomitans ANH9381
25 reactions and 30 genes.
The model assigns no subsystems; reactions are grouped by the KEGG pathway of their KEGG reaction, so a group may be only a fragment of its pathway. Arrows are two-way because the pipeline did not curate directions.

- AMP + fumarate(2-) ⇌ N(6)-(1,2-dicarboxylatoethyl)-AMP(4-) in the intracellular. N6-(1,2-dicarboxyethyl)AMP AMP-lyase (fumarate-forming) (EC 4.3.2.2), encoded by ANH9381_0913 or MetaCyc_GHNV_882_MONOMER.
- H(+) + IMP(2-) + L-aspartate(1-) + GTP ⇌ 2 H(+) + GDP(2-) + N(6)-(1,2-dicarboxylatoethyl)-AMP(4-) + phosphate in the intracellular. IMP:L-aspartate ligase (GDP-forming) (EC 6.3.4.4), encoded by ANH9381_1216 or MetaCyc_GHNV_1177_MONOMER or MetaCyc_GHNV_1340_MONOMER.
- L-argininium(1+) + fumarate(2-) ⇌ (N(omega)-L-arginino)succinate(1-) in the intracellular. 2-(Nomega-L-arginino)succinate arginine-lyase (fumarate-forming) (EC 4.3.2.1), encoded by ANH9381_0304 or MetaCyc_GHNV_288_MONOMER.
- H(+) + diphosphate(3-) + AMP + (N(omega)-L-arginino)succinate(1-) ⇌ L-citrulline zwitterion + ATP + L-aspartate(1-) in the intracellular. L-Citrulline:L-aspartate ligase (AMP-forming) (EC 6.3.4.5), encoded by ANH9381_1465 or MetaCyc_GHNV_1417_MONOMER.
- H(+) + diphosphate(3-) + AMP + L-asparagine zwitterion ⇌ NH4(+) + ATP + L-aspartate(1-) in the intracellular. L-aspartate:ammonia ligase (AMP-forming) (EC 6.3.1.1, 6.3.5.4), encoded by ANH9381_0419 or ANH9381_0211 or MetaCyc_GHNV_400_MONOMER.
- NH4(+) + L-aspartate(1-) ⇌ L-asparagine zwitterion + H2O in the intracellular. L-Asparagine amidohydrolase (EC 3.5.1.1, 3.5.1.38, 3.5.5.4), encoded by ANH9381_0211 or ANH9381_0419 or MetaCyc_GHNV_201_MONOMER.
- H2O + ATP + L-glutamine zwitterion + L-aspartate(1-) ⇌ H(+) + diphosphate(3-) + AMP + L-asparagine zwitterion + L-glutamate in the intracellular. L-aspartate:L-glutamine amido-ligase (AMP-forming) (EC 6.3.5.4), encoded by ANH9381_0211 or ANH9381_0419 or MetaCyc_GHNV_400_MONOMER.
- pyruvate + L-glutamate ⇌ 2-oxoglutarate + L-alanine zwitterion in the intracellular. L-Alanine:2-oxoglutarate aminotransferase (EC 2.6.1.2), encoded by ANH9381_0202.
- H2O + NADP(+) + L-glutamate ⇌ H(+) + NH4(+) + 2-oxoglutarate + NADPH in the intracellular. L-Glutamate:NADP+ oxidoreductase (deaminating) (EC 1.4.1.13, 1.4.1.2, 1.4.1.3, 1.4.1.4), encoded by ANH9381_0305 or MetaCyc_GHNV_289_MONOMER.
- H2O + NAD(+) + L-glutamate ⇌ H(+) + NADH(2-) + NH4(+) + 2-oxoglutarate in the intracellular. L-glutamate:NAD+ oxidoreductase (deaminating) (EC 1.4.1.2, 1.4.1.3, 1.4.1.4), encoded by ANH9381_0305.
- H(+) + NADH(2-) + 2-oxoglutarate + L-glutamine zwitterion ⇌ NAD(+) + 2 L-glutamate in the intracellular. L-glutamate:NAD+ oxidoreductase (transaminating) (EC 1.4.1.14), encoded by ANH9381_0305.
- H(+) + L-glutamine zwitterion + ADP + phosphate ⇌ NH4(+) + ATP + L-glutamate in the intracellular. L-Glutamate:ammonia ligase (ADP-forming) (EC 6.3.1.2), encoded by ANH9381_1843 or MetaCyc_GHNV_1769_MONOMER or MetaCyc_GHNV_1770_MONOMER.
- L-glutamine zwitterion + beta-D-fructofuranose 6-phosphate(2-) ⇌ 2-ammonio-2-deoxy-D-glucopyranose 6-phosphate(1-) + L-glutamate in the intracellular. L-glutamine:D-fructose-6-phosphate isomerase (deaminating) (EC 2.6.1.16), encoded by ANH9381_1013 or ANH9381_1221 or ANH9381_1950 or MetaCyc_GHNV_977_MONOMER or MetaCyc_GHNV_980_MONOMER.
- H2O + L-glutamine zwitterion ⇌ NH4(+) + L-glutamate in the intracellular. L-Glutamine amidohydrolase (EC 1.4.1.13, 1.4.7.1, 3.5.1.2, 3.5.1.38, 4.3.3.6, 6.3.5.4, 6.3.5.5), encoded by ANH9381_1843 or MetaCyc_GHNV_400_MONOMER.
- H(+) + 2-oxoglutarate + L-glutamine zwitterion + NADPH ⇌ NADP(+) + 2 L-glutamate in the intracellular. L-Glutamate:NADP+ oxidoreductase (transaminating) (EC 1.4.1.13), encoded by ANH9381_0305.
- H2O + L-glutamine zwitterion + 5-phosphoribosyl diphosphate ⇌ diphosphate(3-) + 5-phosphonato-D-ribosylaminium(1-) + L-glutamate in the intracellular. 5-phosphoribosylamine:diphosphate phospho-alpha-D-ribosyltransferase (glutamate-amidating) (EC 2.4.2.14), no gene assigned.
- H2O + 2 ATP + L-glutamine zwitterion + bicarbonate ⇌ 2 H(+) + carbamoyl phosphate(2-) + 2 ADP + L-glutamate + phosphate in the intracellular. hydrogen-carbonate:L-glutamine amido-ligase (ADP-forming, carbamate-phosphorylating) (EC 6.3.5.5), no gene assigned.
- 3 H(+) + carbamoyl phosphate(2-) + 2 ADP + phosphate ⇌ CO(2) + NH4(+) + H2O + 2 ATP in the intracellular. Carbon-dioxide:ammonia ligase (ADP-forming,carbamate-phosphorylating) (EC 6.3.4.16), encoded by ANH9381_0415.
- NH4(+) + fumarate(2-) ⇌ L-aspartate(1-) in the intracellular. L-Aspartate ammonia-lyase (EC 3.5.1.38, 4.3.1.1), encoded by ANH9381_0782 or MetaCyc_GHNV_753_MONOMER.
- pyruvate + L-aspartate(1-) ⇌ L-alanine zwitterion + oxaloacetate in the intracellular. L-alanine:oxaloacetate aminotransferase (EC 2.6.1.12), encoded by ANH9381_0202.
- pyruvate + glycine ⇌ L-alanine zwitterion + glyoxylate in the intracellular. L-Alanine:glyoxylate aminotransferase (EC 2.6.1.44), encoded by ANH9381_0202.
- H2O + L-alanine zwitterion + NAD(+) ⇌ H(+) + NADH(2-) + NH4(+) + pyruvate in the intracellular. L-Alanine:NAD+ oxidoreductase (deaminating) (EC 1.4.1.1), encoded by ANH9381_0202.
- oxaloacetate + L-glutamate ⇌ 2-oxoglutarate + L-aspartate(1-) in the intracellular. L-Aspartate:2-oxoglutarate aminotransferase (EC 2.6.1.1), encoded by MetaCyc_GHNV_192_MONOMER.
- H(+) + N-carbamoyl-L-aspartate(2-) + phosphate ⇌ carbamoyl phosphate(2-) + L-aspartate(1-) in the intracellular. carbamoyl-phosphate:L-aspartate carbamoyltransferase (EC 2.1.3.2), encoded by MetaCyc_GHNV_397_MONOMER.
- D-aspartate(1-) ⇌ L-aspartate(1-) in the intracellular. aspartate racemase (EC 5.1.1.13), encoded by MetaCyc_GHNV_834_MONOMER.

Genes: ANH9381_0913, MetaCyc_GHNV_882_MONOMER, ANH9381_1216, MetaCyc_GHNV_1177_MONOMER, MetaCyc_GHNV_1340_MONOMER, ANH9381_0419, ANH9381_0211, MetaCyc_GHNV_400_MONOMER, MetaCyc_GHNV_201_MONOMER, ANH9381_1465, MetaCyc_GHNV_1417_MONOMER, ANH9381_0782, MetaCyc_GHNV_753_MONOMER, ANH9381_0304, MetaCyc_GHNV_288_MONOMER, ANH9381_0202, ANH9381_0305, MetaCyc_GHNV_289_MONOMER, ANH9381_1843, MetaCyc_GHNV_1769_MONOMER, MetaCyc_GHNV_1770_MONOMER, ANH9381_1013, ANH9381_1221, ANH9381_1950, MetaCyc_GHNV_977_MONOMER, MetaCyc_GHNV_980_MONOMER, ANH9381_0415, MetaCyc_GHNV_397_MONOMER, MetaCyc_GHNV_192_MONOMER, MetaCyc_GHNV_834_MONOMER